Microbial metabolism in diverse environments - Yersinia canariae (part 2 of 2)
KEGG pathway yca01120
Organism: Yersinia canariae (Prokaryotes > Bacteria > Enterobacteria > Yersinia)
Genes are placed on KEGG's reference pathway by orthology. The organism may not use every step.
Only part of this genome's gene assignments is listed here.

Further reactions
- 5-Aminolevulinate <=> Porphobilinogen. 2 5-Aminolevulinate <=> Porphobilinogen + 2 H2O (R00036, EC 4.2.1.24). Catalysed by porphobilinogen synthase: hemB (F0T03_01340).
- Porphobilinogen <=> Hydroxymethylbilane. 4 Porphobilinogen + H2O <=> Hydroxymethylbilane + 4 Ammonia (R00084, EC 2.5.1.61). Catalysed by hydroxymethylbilane synthase: hemC (F0T03_00970).
- Hydroxymethylbilane <=> Uroporphyrinogen III. Hydroxymethylbilane <=> Uroporphyrinogen III + H2O (R03165, EC 4.2.1.75). Catalysed by uroporphyrinogen-III synthase: hemD (F0T03_00965).
- Uroporphyrinogen III <=> Precorrin 2. 2 S-Adenosyl-L-methionine + Uroporphyrinogen III <=> 2 S-Adenosyl-L-homocysteine + Precorrin 2 (R03194, EC 2.1.1.107). Catalysed by uroporphyrin-III C-methyltransferase / precorrin-2 dehydrogenase / sirohydrochlorin ferrochelatase: cobA (F0T03_04360), cobA (F0T03_20660); uroporphyrin-III C-methyltransferase: cobA (F0T03_14070), cobA (F0T03_21020); uroporphyrin-III C-methyltransferase: hemX (F0T03_00960).
- Precorrin 2 <=> Sirohydrochlorin. Precorrin 2 + NAD+ <=> Sirohydrochlorin + NADH + H+ (R03947, EC 1.3.1.76). Catalysed by uroporphyrin-III C-methyltransferase / precorrin-2 dehydrogenase / sirohydrochlorin ferrochelatase: cobA.
- Isocitrate <=> Glyoxylate. Isocitrate <=> Succinate + Glyoxylate (R00479, EC 4.1.3.1). Catalysed by isocitrate/methylisocitrate lyase: aceA (F0T03_19985).
- 3-Phospho-D-glycerate <=> 3-Phosphonooxypyruvate. 3-Phospho-D-glycerate + NAD+ <=> 3-Phosphonooxypyruvate + NADH + H+ (R01513, EC 1.1.1.95). Catalysed by D-3-phosphoglycerate dehydrogenase / 2-oxoglutarate reductase: serA (F0T03_17605).
- D-Ribose 5-phosphate <=> 5-Phospho-alpha-D-ribose 1-diphosphate. ATP + D-Ribose 5-phosphate <=> AMP + 5-Phospho-alpha-D-ribose 1-diphosphate (R01049, EC 2.7.6.1). Catalysed by ribose-phosphate pyrophosphokinase: F0T03_11955.
- L-Serine <=> O-Acetyl-L-serine. L-Serine + Acetyl-CoA <=> O-Acetyl-L-serine + CoA (R00586, EC 2.3.1.30). Catalysed by serine O-acetyltransferase: cysE (F0T03_00420).
- Hydrogen sulfide + O-Acetyl-L-serine <=> Acetate + L-Cysteine. O-Acetyl-L-serine + Hydrogen sulfide <=> L-Cysteine + Acetate (R00897, EC 2.5.1.47). Catalysed by cysteine synthase: F0T03_16235.
- L-Serine <=> 5,10-Methylenetetrahydromethanopterin. L-Serine + 5,6,7,8-Tetrahydromethanopterin <=> 5,10-Methylenetetrahydromethanopterin + Glycine + H2O (R09099, EC 2.1.2.1). Catalysed by glycine hydroxymethyltransferase: F0T03_05705.
- 2-Phospho-D-glycerate <=> 3-Phospho-D-glycerate (R01518, EC 5.4.2.11, 5.4.2.12). Catalysed by 2,3-bisphosphoglycerate-dependent phosphoglycerate mutase: gpmA (F0T03_15220); 2,3-bisphosphoglycerate-independent phosphoglycerate mutase: gpmM (F0T03_00395); 2,3-bisphosphoglycerate-dependent phosphoglycerate mutase: gpmB (F0T03_03565).
- alpha-D-Glucose 6-phosphate <=> beta-D-Fructose 6-phosphate (R02740, EC 5.3.1.9). Catalysed by glucose-6-phosphate isomerase: F0T03_19925.
- Formate <=> CO2. Formate + NAD+ <=> H+ + CO2 + NADH (R00519, EC 1.17.1.9). Catalysed by formate dehydrogenase major subunit: fdnG (F0T03_21480); formate dehydrogenase iron-sulfur subunit: fdxH (F0T03_21475); formate dehydrogenase subunit gamma: fdoI (F0T03_21470).
- S-(Hydroxymethyl)glutathione <=> S-Formylglutathione. S-(Hydroxymethyl)glutathione + NAD+ <=> S-Formylglutathione + NADH + H+ (R06983, EC 1.1.1.284). Catalysed by S-(hydroxymethyl)glutathione dehydrogenase / alcohol dehydrogenase: F0T03_14490.
- S-Formylglutathione <=> Formate. S-Formylglutathione + H2O <=> Formate + Glutathione (R00527, EC 3.1.2.12). Catalysed by S-formylglutathione hydrolase: fghA (F0T03_14495).
- D-Gluconic acid <=> 6-Phospho-D-gluconate. ATP + D-Gluconic acid <=> ADP + 6-Phospho-D-gluconate (R01737, EC 2.7.1.12). Catalysed by gluconokinase: F0T03_20910.
- D-Gluconic acid <=> 2-Keto-D-gluconic acid. D-Gluconic acid + NADP+ <=> 2-Keto-D-gluconic acid + NADPH + H+ (R01739, EC 1.1.1.215). Catalysed by glyoxylate/hydroxypyruvate/2-ketogluconate reductase: ghrB.
- 2-Dehydro-3-deoxy-D-gluconate <=> (4S)-4,6-Dihydroxy-2,5-dioxohexanoate. 2-Dehydro-3-deoxy-D-gluconate + NAD+ <=> (4S)-4,6-Dihydroxy-2,5-dioxohexanoate + NADH + H+ (R01542, EC 1.1.1.127). Catalysed by 2-dehydro-3-deoxy-D-gluconate 5-dehydrogenase: kduD (F0T03_09895).
- L-Aspartate 4-semialdehyde <=> (2S,4S)-4-Hydroxy-2,3,4,5-tetrahydrodipicolinate. L-Aspartate 4-semialdehyde + Pyruvate <=> (2S,4S)-4-Hydroxy-2,3,4,5-tetrahydrodipicolinate + H2O (R10147, EC 4.3.3.7). Catalysed by 4-hydroxy-tetrahydrodipicolinate synthase: dapA (F0T03_06125).
- 3-Hydroxypimeloyl-CoA <=> 3-Oxopimeloyl-CoA. 3-Hydroxypimeloyl-CoA + NAD+ <=> 3-Oxopimeloyl-CoA + NADH + H+ (R05305, EC 1.1.1.35). Catalysed by 3-hydroxyacyl-CoA dehydrogenase / enoyl-CoA hydratase / 3-hydroxybutyryl-CoA epimerase: fadJ; 3-hydroxyacyl-CoA dehydrogenase / enoyl-CoA hydratase / 3-hydroxybutyryl-CoA epimerase / enoyl-CoA isomerase: fadB.
- 3-Oxopimeloyl-CoA <=> Glutaryl-CoA. 3-Oxopimeloyl-CoA + CoA <=> Glutaryl-CoA + Acetyl-CoA (R05586, EC 2.3.1.16). Catalysed by acetyl-CoA acyltransferase: fadA, fadI.
- Urea <=> HCO3- + Ammonia. Urea + 2 H2O <=> HCO3- + 2 Ammonia (R13420, EC 3.5.1.5). Catalysed by urease subunit alpha: F0T03_05280; urease subunit beta: F0T03_05275; urease subunit gamma: F0T03_05270.
- Ammonia <=> L-Glutamine. ATP + L-Glutamate + Ammonia <=> ADP + Orthophosphate + L-Glutamine (R00253, EC 6.3.1.2). Catalysed by glutamine synthetase: F0T03_00170.
- Dimethyl sulfide <=> Dimethyl sulfoxide. Dimethyl sulfide + Menaquinone + H2O <=> Dimethyl sulfoxide + Menaquinol (R09501, EC 1.8.5.3). Catalysed by anaerobic dimethyl sulfoxide reductase subunit B: dmsB (F0T03_04825), dmsB (F0T03_06945); anaerobic dimethyl sulfoxide reductase subunit C: F0T03_04830.
- 3'-Phosphoadenylyl sulfate <=> Adenylyl sulfate. 3'-Phosphoadenylyl sulfate + H2O <=> Adenylyl sulfate + Orthophosphate (R00508, EC 3.1.3.7). Catalysed by 3'(2'), 5'-bisphosphate nucleotidase: cysQ (F0T03_02570).
- O-Succinyl-L-homoserine + Hydrogen sulfide <=> L-Homocysteine + Succinate (R01288, EC 2.5.1.48). Catalysed by cystathionine gamma-synthase: metB (F0T03_00570).
- Thiosulfate <=> Sulfite. Thiosulfate + Cyanide ion <=> Sulfite + Thiocyanate (R01931, EC 2.8.1.1). Catalysed by thiosulfate/3-mercaptopyruvate sulfurtransferase: sseA (F0T03_14930); thiosulfate sulfurtransferase: glpE (F0T03_20835).
- Thiosulfate <=> Tetrathionate. Tetrathionate + 2 e- <=> 2 Thiosulfate (R10150). Catalysed by tetrathionate reductase subunit A: ttrA (F0T03_08935); tetrathionate reductase subunit B: ttrB (F0T03_08925); tetrathionate reductase subunit C: ttrC (F0T03_08930).
- D-Glucose 1-phosphate <=> UDP-glucose. UTP + D-Glucose 1-phosphate <=> Diphosphate + UDP-glucose (R00289, EC 2.7.7.9). Catalysed by UTP--glucose-1-phosphate uridylyltransferase: galU (F0T03_14215), galU (F0T03_14220).
- (R)-Lactate <=> Pyruvate. (R)-Lactate + NAD+ <=> Pyruvate + NADH + H+ (R00704, EC 1.1.1.28). Catalysed by D-lactate dehydrogenase (quinone): F0T03_15005; D-lactate dehydrogenase: F0T03_10580.
- Ethanol <=> Acetaldehyde. Ethanol + NADP+ <=> Acetaldehyde + NADPH + H+ (R00746, EC 1.1.1.2). Catalysed by alcohol dehydrogenase (NADP+): F0T03_19215.
- Ethanol <=> Acetaldehyde. Ethanol + NAD+ <=> Acetaldehyde + NADH + H+ (R00754, EC 1.1.1.1). Catalysed by S-(hydroxymethyl)glutathione dehydrogenase / alcohol dehydrogenase: F0T03_14490; acetaldehyde dehydrogenase / alcohol dehydrogenase: adhE.
- D-Fructose 1-phosphate <=> Glycerone phosphate. D-Fructose 1-phosphate <=> Glycerone phosphate + D-Glyceraldehyde (R02568, EC 4.1.2.13). Catalysed by fructose-bisphosphate aldolase, class II: fbaA.
- D-Glucose 1-phosphate <=> alpha-D-Glucose. D-Glucose 1-phosphate + H2O <=> alpha-D-Glucose + Orthophosphate (R00947, EC 3.1.3.10). Catalysed by glucose-1-phosphatase: F0T03_07435; glucose-1-phosphatase: yihX (F0T03_00180).
- alpha-D-Glucose <=> beta-D-Glucose (R01602, EC 5.1.3.3). Catalysed by aldose 1-epimerase: galM (F0T03_15195).
- beta-D-Glucose <=> beta-D-Glucose 6-phosphate. ATP + beta-D-Glucose <=> ADP + beta-D-Glucose 6-phosphate (R01600, EC 2.7.1.2). Catalysed by glucokinase: F0T03_06865.
- alpha-D-Glucose <=> alpha-D-Glucose 6-phosphate. ATP + alpha-D-Glucose <=> ADP + alpha-D-Glucose 6-phosphate (R01786, EC 2.7.1.2). Catalysed by glucokinase: F0T03_06865.
- D-Glucose 1-phosphate <=> alpha-D-Glucose 6-phosphate (R00959, EC 5.4.2.2). Catalysed by phosphoglucomutase: F0T03_15470.
- Butanal <=> Butanoyl-CoA. Butanal + CoA + NAD+ <=> Butanoyl-CoA + NADH + H+ (R01172, EC 1.2.1.10). Catalysed by acetaldehyde dehydrogenase / alcohol dehydrogenase: adhE.
- Butanoyl-CoA <=> Crotonoyl-CoA. Butanoyl-CoA + NAD+ <=> Crotonoyl-CoA + NADH + H+ (R01171, EC 1.3.1.44). Catalysed by enoyl-[acyl-carrier protein] reductase / trans-2-enoyl-CoA reductase (NAD+): F0T03_21690.
- Butanoyl-CoA <=> Crotonoyl-CoA. Butanoyl-CoA + FAD <=> FADH2 + Crotonoyl-CoA (R01175, EC 1.3.8.1). Catalysed by butyryl-CoA dehydrogenase: F0T03_01625.
- 2,4,6/3,5-Pentahydroxycyclohexanone <=> 3D-3,5/4-Trihydroxycyclohexane-1,2-dione. 2,4,6/3,5-Pentahydroxycyclohexanone <=> 3D-3,5/4-Trihydroxycyclohexane-1,2-dione + H2O (R02782, EC 4.2.1.44). Catalysed by inosose dehydratase: iolE (F0T03_20940).
- 3D-3,5/4-Trihydroxycyclohexane-1,2-dione <=> 5-Deoxy-D-glucuronate. 3D-3,5/4-Trihydroxycyclohexane-1,2-dione + H2O <=> 5-Deoxy-D-glucuronate (R08603, EC 3.7.1.22). Catalysed by 3D-(3,5/4)-trihydroxycyclohexane-1,2-dione acylhydrolase (decyclizing): iolD (F0T03_20955).
- 5-Deoxy-D-glucuronate <=> 2-Deoxy-5-keto-D-gluconic acid (R08503, EC 5.3.1.30). Catalysed by 5-deoxy-glucuronate isomerase: iolB (F0T03_20970).
- 2-Deoxy-5-keto-D-gluconic acid <=> 2-Deoxy-5-keto-D-gluconic acid 6-phosphate. 2-Deoxy-5-keto-D-gluconic acid + ATP <=> 2-Deoxy-5-keto-D-gluconic acid 6-phosphate + ADP (R05661, EC 2.7.1.92). Catalysed by 5-dehydro-2-deoxygluconokinase: iolC (F0T03_20960).
- Benzoyl phosphate <=> Benzoate. Benzoyl phosphate + H2O <=> Benzoate + Orthophosphate (R01421, EC 3.6.1.7). Catalysed by acylphosphatase: F0T03_08785.
- D-Glucuronate <=> D-Fructuronate (R01482, EC 5.3.1.12). Catalysed by glucuronate isomerase: uxaC.
- Pyridoxamine <=> Pyridoxal. Pyridoxamine + H2O + Oxygen <=> Pyridoxal + Ammonia + Hydrogen peroxide (R01710, EC 1.4.3.5). Catalysed by pyridoxamine 5'-phosphate oxidase: pdxH (F0T03_10370).
- Pyridoxine <=> Pyridoxal. Pyridoxine + Oxygen <=> Pyridoxal + Hydrogen peroxide (R01711, EC 1.4.3.5). Catalysed by pyridoxamine 5'-phosphate oxidase: pdxH.
- L-Homoserine <=> O-Phospho-L-homoserine. ATP + L-Homoserine <=> ADP + O-Phospho-L-homoserine (R01771, EC 2.7.1.39). Catalysed by homoserine kinase: thrB (F0T03_03595).
- O-Phospho-L-homoserine <=> L-Threonine. O-Phospho-L-homoserine + H2O <=> L-Threonine + Orthophosphate (R01466, EC 4.2.3.1). Catalysed by threonine synthase: thrC (F0T03_03600).
- L-Threonine <=> Glycine. L-Threonine <=> Glycine + Acetaldehyde (R00751, EC 4.1.2.48). Catalysed by threonine aldolase: ltaE (F0T03_08355).
- L-Homoserine <=> L-Aspartate 4-semialdehyde. L-Homoserine + NAD+ <=> L-Aspartate 4-semialdehyde + NADH + H+ (R01773, EC 1.1.1.3). Catalysed by bifunctional aspartokinase / homoserine dehydrogenase 1: thrA.
- L-Homoserine <=> L-Aspartate 4-semialdehyde. L-Homoserine + NADP+ <=> L-Aspartate 4-semialdehyde + NADPH + H+ (R01775, EC 1.1.1.3). Catalysed by bifunctional aspartokinase / homoserine dehydrogenase 1: thrA.
- L-Homoserine <=> O-Succinyl-L-homoserine. Succinyl-CoA + L-Homoserine <=> CoA + O-Succinyl-L-homoserine (R01777, EC 2.3.1.46). Catalysed by homoserine O-succinyltransferase/O-acetyltransferase: metA (F0T03_19995).
- Pectate <=> 4-(4-Deoxy-alpha-D-gluc-4-enuronosyl)-D-galacturonate. Pectate <=> 4-(4-Deoxy-alpha-D-gluc-4-enuronosyl)-D-galacturonate + Pectate (R02361, EC 4.2.2.2). Catalysed by pectate lyase: F0T03_21175.
- Trimethylamine N-oxide <=> Trimethylamine. Trimethylamine + 2 Ferricytochrome c + H2O <=> Trimethylamine N-oxide + 2 Ferrocytochrome c + 2 H+ (R02560, EC 1.7.2.3). Catalysed by trimethylamine-N-oxide reductase (cytochrome c): torA (F0T03_08110).
- N-Succinyl-LL-2,6-diaminoheptanedioate <=> LL-2,6-Diaminoheptanedioate. N-Succinyl-LL-2,6-diaminoheptanedioate + H2O <=> Succinate + LL-2,6-Diaminoheptanedioate (R02734, EC 3.5.1.18). Catalysed by succinyl-diaminopimelate desuccinylase: dapE (F0T03_06170).
- LL-2,6-Diaminoheptanedioate <=> meso-2,6-Diaminoheptanedioate (R02735, EC 5.1.1.7). Catalysed by diaminopimelate epimerase: dapF (F0T03_00990).
- meso-2,6-Diaminoheptanedioate <=> L-Lysine. meso-2,6-Diaminoheptanedioate <=> L-Lysine + CO2 (R00451, EC 4.1.1.20). Catalysed by diaminopimelate decarboxylase: lysA (F0T03_17270).
- L-Fucose <=> L-Fuculose (R03163, EC 5.3.1.25, 5.3.1.3). Catalysed by L-fucose/D-arabinose isomerase: fucI (F0T03_04800).
- L-Fuculose <=> L-Fuculose 1-phosphate. ATP + L-Fuculose <=> ADP + L-Fuculose 1-phosphate (R03241, EC 2.7.1.51). Catalysed by L-fuculokinase: fucK (F0T03_04795).
- L-Fuculose 1-phosphate <=> (S)-Lactaldehyde + Glycerone phosphate. L-Fuculose 1-phosphate <=> Glycerone phosphate + (S)-Lactaldehyde (R02262, EC 4.1.2.17). Catalysed by L-fuculose-phosphate aldolase: F0T03_04810.
- D-Fructose <=> D-Fructose 1-phosphate. Protein N(pi)-phospho-L-histidine + D-Fructose <=> Protein histidine + D-Fructose 1-phosphate (R03232, EC 2.7.1.202). Catalysed by fructose PTS system EIIBC or EIIC component: fruA (F0T03_08135).
- 7-Methyl-3-oxo-6-octenoyl-CoA <=> 5-Methylhex-4-enoyl-CoA + Acetyl-CoA. 7-Methyl-3-oxo-6-octenoyl-CoA + CoA <=> 5-Methylhex-4-enoyl-CoA + Acetyl-CoA (R08091, EC 2.3.1.16). Catalysed by acetyl-CoA acyltransferase: fadA, fadI.
- (2E)-5-Methylhexa-2,4-dienoyl-CoA <=> 3-Hydroxy-5-methylhex-4-enoyl-CoA. (2E)-5-Methylhexa-2,4-dienoyl-CoA + H2O <=> 3-Hydroxy-5-methylhex-4-enoyl-CoA (R08093, EC 4.2.1.17). Catalysed by 3-hydroxyacyl-CoA dehydrogenase / enoyl-CoA hydratase / 3-hydroxybutyryl-CoA epimerase: fadJ; 3-hydroxyacyl-CoA dehydrogenase / enoyl-CoA hydratase / 3-hydroxybutyryl-CoA epimerase / enoyl-CoA isomerase: fadB.
- 3-Hydroxy-5-methylhex-4-enoyl-CoA <=> 5-Methyl-3-oxo-4-hexenoyl-CoA. 3-Hydroxy-5-methylhex-4-enoyl-CoA + NAD+ <=> 5-Methyl-3-oxo-4-hexenoyl-CoA + NADH + H+ (R08094, EC 1.1.1.35). Catalysed by 3-hydroxyacyl-CoA dehydrogenase / enoyl-CoA hydratase / 3-hydroxybutyryl-CoA epimerase: fadJ; 3-hydroxyacyl-CoA dehydrogenase / enoyl-CoA hydratase / 3-hydroxybutyryl-CoA epimerase / enoyl-CoA isomerase: fadB.
- 5-Methyl-3-oxo-4-hexenoyl-CoA <=> 3-Methylcrotonyl-CoA. 5-Methyl-3-oxo-4-hexenoyl-CoA + CoA <=> 3-Methylcrotonyl-CoA + Acetyl-CoA (R08095, EC 2.3.1.16). Catalysed by acetyl-CoA acyltransferase: fadA, fadI.
- O-Phospho-L-serine <=> 3-Phosphonooxypyruvate. O-Phospho-L-serine + 2-Oxoglutarate <=> 3-Phosphonooxypyruvate + L-Glutamate (R04173, EC 2.6.1.52). Catalysed by phosphoserine aminotransferase: serC (F0T03_08510).
- 2,3,4,5-Tetrahydrodipicolinate <=> (2S,4S)-4-Hydroxy-2,3,4,5-tetrahydrodipicolinate. 2,3,4,5-Tetrahydrodipicolinate + NAD+ + H2O <=> (2S,4S)-4-Hydroxy-2,3,4,5-tetrahydrodipicolinate + NADH + H+ (R04198, EC 1.17.1.8). Catalysed by 4-hydroxy-tetrahydrodipicolinate reductase: dapB (F0T03_03700).
- 2,3,4,5-Tetrahydrodipicolinate <=> (2S,4S)-4-Hydroxy-2,3,4,5-tetrahydrodipicolinate. 2,3,4,5-Tetrahydrodipicolinate + NADP+ + H2O <=> (2S,4S)-4-Hydroxy-2,3,4,5-tetrahydrodipicolinate + NADPH + H+ (R04199, EC 1.17.1.8). Catalysed by 4-hydroxy-tetrahydrodipicolinate reductase: dapB.
- Protoanemonin <=> cis-Acetylacrylate. Protoanemonin + H2O <=> cis-Acetylacrylate (R05510, EC 3.1.1.45). Catalysed by carboxymethylenebutenolidase: F0T03_01700.
- 2,3,4,5-Tetrahydrodipicolinate <=> N-Succinyl-2-L-amino-6-oxoheptanedioate. Succinyl-CoA + 2,3,4,5-Tetrahydrodipicolinate + H2O <=> CoA + N-Succinyl-2-L-amino-6-oxoheptanedioate (R04365, EC 2.3.1.117). Catalysed by 2,3,4,5-tetrahydropyridine-2,6-dicarboxylate N-succinyltransferase: dapD (F0T03_17060).
- N-Succinyl-LL-2,6-diaminoheptanedioate <=> N-Succinyl-2-L-amino-6-oxoheptanedioate. N-Succinyl-LL-2,6-diaminoheptanedioate + 2-Oxoglutarate <=> N-Succinyl-2-L-amino-6-oxoheptanedioate + L-Glutamate (R04475, EC 2.6.1.17). Catalysed by acetylornithine/N-succinyldiaminopimelate aminotransferase: F0T03_20595.
- cis-4-Carboxymethylenebut-2-en-4-olide <=> 2-Maleylacetate. cis-4-Carboxymethylenebut-2-en-4-olide + H2O <=> 2-Maleylacetate (R03893, EC 3.1.1.45). Catalysed by carboxymethylenebutenolidase: F0T03_01700.
- trans-3-Chloro-2-propene-1-ol <=> trans-3-Chloroallyl aldehyde. trans-3-Chloro-2-propene-1-ol + NAD+ <=> trans-3-Chloroallyl aldehyde + NADH + H+ (R05233, EC 1.1.1.1). Catalysed by S-(hydroxymethyl)glutathione dehydrogenase / alcohol dehydrogenase: F0T03_14490; acetaldehyde dehydrogenase / alcohol dehydrogenase: adhE.
- cis-3-Chloro-2-propene-1-ol <=> cis-3-Chloroallyl aldehyde. cis-3-Chloro-2-propene-1-ol + NAD+ <=> cis-3-Chloroallyl aldehyde + NADH + H+ (R05234, EC 1.1.1.1). Catalysed by S-(hydroxymethyl)glutathione dehydrogenase / alcohol dehydrogenase: F0T03_14490; acetaldehyde dehydrogenase / alcohol dehydrogenase: adhE.
- Benzoylacetyl-CoA <=> Benzoyl-CoA. Benzoylacetyl-CoA + CoA <=> Benzoyl-CoA + Acetyl-CoA (R05506, EC 2.3.1.16). Catalysed by acetyl-CoA acyltransferase: fadA, fadI.
- cis-2-Chloro-4-carboxymethylenebut-2-en-1,4-olide <=> 2-Chloromaleylacetate. cis-2-Chloro-4-carboxymethylenebut-2-en-1,4-olide + H2O <=> 2-Chloromaleylacetate (R05511, EC 3.1.1.45). Catalysed by carboxymethylenebutenolidase: F0T03_01700.
- trans-4-Carboxymethylenebut-2-en-4-olide <=> 2-Maleylacetate. trans-4-Carboxymethylenebut-2-en-4-olide + H2O <=> 2-Maleylacetate (R06838, EC 3.1.1.45). Catalysed by carboxymethylenebutenolidase: F0T03_01700.
- D-Mannonate <=> 2-Dehydro-3-deoxy-D-gluconate. D-Mannonate <=> 2-Dehydro-3-deoxy-D-gluconate + H2O (R05606, EC 4.2.1.8). Catalysed by mannonate dehydratase: uxuA (F0T03_08090).
- 2,5-Dichloro-carboxymethylenebut-2-en-4-olide <=> 2,5-Dichloro-4-oxohex-2-enedioate. 2,5-Dichloro-carboxymethylenebut-2-en-4-olide + H2O <=> 2,5-Dichloro-4-oxohex-2-enedioate (R06835, EC 3.1.1.45). Catalysed by carboxymethylenebutenolidase: F0T03_01700.
- 1-Hydroxymethylnaphthalene <=> 1-Naphthaldehyde. 1-Hydroxymethylnaphthalene + NAD+ <=> 1-Naphthaldehyde + NADH + H+ (R06917, EC 1.1.1.1). Catalysed by S-(hydroxymethyl)glutathione dehydrogenase / alcohol dehydrogenase: F0T03_14490; acetaldehyde dehydrogenase / alcohol dehydrogenase: adhE.
- (2-Naphthyl)methanol <=> 2-Naphthaldehyde. (2-Naphthyl)methanol + NAD+ <=> 2-Naphthaldehyde + NADH + H+ (R06927, EC 1.1.1.1). Catalysed by S-(hydroxymethyl)glutathione dehydrogenase / alcohol dehydrogenase: F0T03_14490; acetaldehyde dehydrogenase / alcohol dehydrogenase: adhE.
- 3-Hydroxy-5-oxohexanoate <=> 3-Hydroxy-5-oxohexanoyl-CoA. 3-Hydroxy-5-oxohexanoate + Acetyl-CoA <=> 3-Hydroxy-5-oxohexanoyl-CoA + Acetate (R07832, EC 2.8.3.8). Catalysed by acetate CoA/acetoacetate CoA-transferase alpha subunit: atoD (F0T03_19960); acetate CoA/acetoacetate CoA-transferase beta subunit: F0T03_19965.
- Trinitrotoluene <=> 4-Hydroxylamino-2,6-dinitrotoluene. Trinitrotoluene + 2 NADPH + 2 H+ <=> 4-Hydroxylamino-2,6-dinitrotoluene + 2 NADP+ + H2O (R08014, EC 1.-.-.-). Catalysed by nitroreductase / dihydropteridine reductase: nfsB (F0T03_13525).
- 2,4-Diamino-6-nitrotoluene <=> 2,4-Diamino-6-hydroxylaminotoluene (R08034, EC 1.12.99.6). Catalysed by hydrogenase large subunit: hybC (F0T03_18430); hydrogenase small subunit: hybO (F0T03_18445).
- Trinitrotoluene <=> 4-Hydroxylamino-2,6-dinitrotoluene. Trinitrotoluene + 2 NADH + 2 H+ <=> 4-Hydroxylamino-2,6-dinitrotoluene + 2 NAD+ + H2O (R08017, EC 1.-.-.-). Catalysed by nitroreductase / dihydropteridine reductase: nfsB.
- Trinitrotoluene <=> 2-Hydroxylamino-4,6-dinitrotoluene. Trinitrotoluene + 2 NADH + 2 H+ <=> 2-Hydroxylamino-4,6-dinitrotoluene + 2 NAD+ + H2O (R08042, EC 1.-.-.-). Catalysed by nitroreductase / dihydropteridine reductase: nfsB.
- 5-Fluoromuconolactone <=> 2-Maleylacetate. 5-Fluoromuconolactone + H2O <=> 2-Maleylacetate + Hydrofluoric acid (R08120, EC 3.1.1.45). Catalysed by carboxymethylenebutenolidase: F0T03_01700.
- 4-Fluoromuconolactone <=> 2-Maleylacetate. 4-Fluoromuconolactone + H2O <=> 2-Maleylacetate + Hydrofluoric acid (R08121, EC 3.1.1.45). Catalysed by carboxymethylenebutenolidase: F0T03_01700.
- 2,3,5-Trichlorodienelactone <=> 2,3,5-Trichloromaleylacetate. 2,3,5-Trichlorodienelactone + H2O <=> 2,3,5-Trichloromaleylacetate (R09136, EC 3.1.1.45). Catalysed by carboxymethylenebutenolidase: F0T03_01700.
- 3-Chloro-2-methyldienelactone <=> 3-Chloro-2-methylmaleylacetate. 3-Chloro-2-methyldienelactone + H2O <=> 3-Chloro-2-methylmaleylacetate (R09220, EC 3.1.1.45). Catalysed by carboxymethylenebutenolidase: F0T03_01700.
- 2-Chloro-5-methyl-cis-dienelactone <=> 2-Chloro-5-methylmaleylacetate. 2-Chloro-5-methyl-cis-dienelactone + H2O <=> 2-Chloro-5-methylmaleylacetate (R09222, EC 3.1.1.45). Catalysed by carboxymethylenebutenolidase: F0T03_01700.
- 3,24-Dioxocholest-4-en-26-oyl-CoA <=> 3-Oxochol-4-en-24-oyl-CoA. 3,24-Dioxocholest-4-en-26-oyl-CoA + CoA <=> 3-Oxochol-4-en-24-oyl-CoA + Propanoyl-CoA (R13467, EC 2.3.1.16). Catalysed by acetyl-CoA acyltransferase: fadA, fadI.
- 3,22-Dioxochol-4-en-24-oyl-CoA <=> 3-Oxopregnene-20-carboxyl-CoA. 3,22-Dioxochol-4-en-24-oyl-CoA + CoA <=> 3-Oxopregnene-20-carboxyl-CoA + Acetyl-CoA (R13471, EC 2.3.1.16). Catalysed by acetyl-CoA acyltransferase: fadA, fadI.
- 3-[(3aS,4S,5R,7aS)-5-Hydroxy-7a-methyl-1-oxooctahydro-1H-inden-4-yl]-3-oxopropanoyl-CoA <=> (3aS,4S,5R,7aS)-5-Hydroxy-7a-methyl-1-oxooctahydro-1H-indene-4-carboxyl-CoA + Acetyl-CoA. 3-[(3aS,4S,5R,7aS)-5-Hydroxy-7a-methyl-1-oxooctahydro-1H-inden-4-yl]-3-oxopropanoyl-CoA + CoA <=> (3aS,4S,5R,7aS)-5-Hydroxy-7a-methyl-1-oxooctahydro-1H-indene-4-carboxyl-CoA + Acetyl-CoA (R13479, EC 2.3.1.16). Catalysed by acetyl-CoA acyltransferase: fadA, fadI.
- 9-Carboxy-6-methyl-3,7-dioxononanoyl-CoA <=> 7-Carboxy-4-methyl-5-oxoheptanoyl-CoA. 9-Carboxy-6-methyl-3,7-dioxononanoyl-CoA + CoA <=> 7-Carboxy-4-methyl-5-oxoheptanoyl-CoA + Acetyl-CoA (R13483, EC 2.3.1.16). Catalysed by acetyl-CoA acyltransferase: fadA, fadI.

Other genes on the map
- kduI (F0T03_09900): 4-deoxy-L-threo-5-hexosulose-uronate ketol-isomerase [K01815; EC 5.3.1.17]
- fucU (F0T03_04790): L-fucose mutarotase [K02431; EC 5.1.3.29]
- fdx (F0T03_05770): ferredoxin, 2Fe-2S [K04755]

Modules complete in this genome
- Pentose phosphate pathway, oxidative phase, glucose-6P => ribulose-5P (M00006)
- Pentose phosphate pathway, non-oxidative phase, fructose-6P => ribose-5P (M00007)
- Entner-Doudoroff pathway, glucose-6P => glyceraldehyde-3P + pyruvate (M00008)
- Assimilatory sulfate reduction, sulfate => H2S (M00176)
- Dissimilatory nitrate reduction, nitrate => ammonia (M00530)
- Phosphate acetyltransferase-acetate kinase pathway, acetyl-CoA => acetate (M00579)
- CAM (Crassulacean acid metabolism), dark (M00168)

Related pathways
- Glycolysis / Gluconeogenesis; Citrate cycle (TCA cycle); Pentose phosphate pathway; Fructose and mannose metabolism; Ascorbate and aldarate metabolism; Purine metabolism; Glycine, serine and threonine metabolism; Lysine biosynthesis; Lysine degradation; Tyrosine metabolism; Phenylalanine metabolism; Chlorocyclohexane and chlorobenzene degradation; Benzoate degradation; Fluorobenzoate degradation; Phosphonate and phosphinate metabolism; Inositol phosphate metabolism; Pyruvate metabolism; Toluene degradation; Chloroalkane and chloroalkene degradation; Naphthalene degradation; Aminobenzoate degradation; Glyoxylate and dicarboxylate metabolism; Nitrotoluene degradation; Styrene degradation; Methane metabolism; Carbon fixation by Calvin cycle; Other carbon fixation pathways; Vitamin B6 metabolism; Nicotinate and nicotinamide metabolism; Pinene, camphor and geraniol degradation; Nitrogen metabolism; Sulfur metabolism; Caprolactam degradation
